# Metabolic pathways - Egretta garzetta (little egret) (part 10 of 13)
KEGG pathway egz01100
Organism: Egretta garzetta (little egret) (Eukaryotes > Animals > Birds > other Neoaves)
Genes are placed on KEGG's reference pathway by orthology. The organism may not use every step.
Only part of this genome's gene assignments is listed here.

## Further reactions
* Thymidine <=> dTMP. ATP + Thymidine <=> ADP + dTMP (R01567, EC 2.7.1.21). Catalysed by thymidine kinase: TK2 (104123637), TK1 (104130988).
* dTMP <=> dTDP. dTDP + H2O <=> dTMP + Orthophosphate (R02092, EC 3.6.1.5). Catalysed by apyrase: 104123993, 104123994, ENTPD8, ENTPD3, ENTPD1.
* dTDP <=> dTTP. dTTP + H2O <=> dTDP + Orthophosphate (R02095, EC 3.6.1.5). Catalysed by apyrase: 104123993, 104123994, ENTPD8, ENTPD3, ENTPD1.
* dTTP <=> dTMP. dTTP + H2O <=> dTMP + Diphosphate (R11323, EC 3.6.1.9, 3.6.1.-). Catalysed by ectonucleotide pyrophosphatase/phosphodiesterase family member 1/3: ENPP1, ENPP3; putative bifunctional nucleoside triphosphate pyrophosphatase / methyltransferase: ASMTL.
* Thymidine <=> dTMP. dTMP + H2O <=> Thymidine + Orthophosphate (R01569, EC 3.1.3.5, 3.1.3.89). Catalysed by 5'-nucleotidase: NT5M, 104124912, NT5C, NT5C2, 104128941, NT5C1A; 5'-deoxynucleotidase: HDDC2; 5'-nucleotidase: NT5E.
* iGb3-Cer + UDP-N-acetyl-D-galactosamine <=> iGb4-Cer. UDP-N-acetyl-D-galactosamine + iGb3-Cer <=> UDP + iGb4-Cer (R11321, EC 2.4.1.79). Catalysed by galactosylgalactosylglucosylceramide beta-D-acetylgalactosaminyltransferase: B3GALNT1.
* iGb4-Cer + UDP-N-acetyl-D-galactosamine <=> (Gal)2 (GalNAc)2 (Glc)1 (Cer)1. UDP-N-acetyl-D-galactosamine + iGb4-Cer <=> UDP + G02977 (R11322, EC 2.4.1.88). Catalysed by globoside alpha-N-acetylgalactosaminyltransferase: 104129328.
* Thomsen-Friedenreich antigen <=> Sialyl T antigen. CMP-N-acetylneuraminate + Thomsen-Friedenreich antigen <=> CMP + Sialyl T antigen (R05913, EC 2.4.3.4). Catalysed by beta-galactoside alpha-2,3-sialyltransferase (sialyltransferase 4A): ST3GAL1 (104134451); beta-galactoside alpha-2,3-sialyltransferase (sialyltransferase 4B): ST3GAL2 (104130288).
* Sialyl T antigen <=> (Gal)1 (GalNAc)1 (Neu5Ac)2 (Ser/Thr)1. CMP-N-acetylneuraminate + Sialyl T antigen <=> CMP + G00027 (R05914, EC 2.4.3.3, 2.4.3.7). Catalysed by N-acetylgalactosaminide alpha-2,6-sialyltransferase (sialyltransferase 7C): ST6GALNAC3 (104125535); N-acetylgalactosaminide alpha-2,6-sialyltransferase (sialyltransferase 7D): ST6GALNAC4 (104122368); alpha-N-acetylgalactosaminide alpha-2,6-sialyltransferase (sialyltransferase 7A): ST6GALNAC1 (104125375); alpha-N-acetylgalactosaminide alpha-2,6-sialyltransferase (sialyltransferase 7B): ST6GALNAC2 (104125305).
* (GalNAc)1 (GlcNAc)1 (Ser/Thr)1 <=> (Gal)1 (GalNAc)1 (GlcNAc)1 (Ser/Thr)1. UDP-D-galactose + G00031 <=> UDP + G00032 (R07628, EC 2.4.1.-). Catalysed by beta-1,4-galactosyltransferase 5: B4GALT5.
* Biotin <=> Biotinyl-5'-AMP. ATP + Biotin <=> Diphosphate + Biotinyl-5'-AMP (R01074, EC 6.3.4.10, 6.3.4.11, 6.3.4.15, 6.3.4.9). Catalysed by biotin---protein ligase: HLCS (104128244).
* Biotinyl-5'-AMP <=> Holo-[carboxylase]. Biotinyl-5'-AMP + Apo-[carboxylase] <=> AMP + Holo-[carboxylase] (R05145, EC 6.3.4.10, 6.3.4.11, 6.3.4.15, 6.3.4.9). Catalysed by biotin---protein ligase: HLCS.
* HCO3- <=> CO2. HCO3- + H+ <=> CO2 + H2O (R10092, EC 4.2.1.1). Catalysed by carbonic anhydrase: 104122759, 104123328, 104123331, CA1 (104123573), CA13 (104123574), CA7 (104123639), CA5A (104125027), CA8 (104127519), CA12 (104130861), CA6 (104133125), CA9 (104133903); carbonic anhydrase 2: CA2 (104123327); carbonic anhydrase 4: CA4 (104121831).
* Starch <=> alpha-D-Glucose. Starch + H2O <=> D-Glucose + Starch (R01790, EC 3.2.1.3). Catalysed by maltase-glucoamylase: 104125241, 104129726.
* Starch <=> Dextrin. Starch <=> Dextrin + Maltose (R02112, EC 3.2.1.1). Catalysed by alpha-amylase: 104134014, 104134015.
* Maltodextrin <=> Maltose. Maltodextrin + H2O <=> Maltose (R11262, EC 3.2.1.1). Catalysed by alpha-amylase: 104134014, 104134015.
* Maltose <=> D-Glucose. Maltose + H2O <=> 2 D-Glucose (R00028, EC 3.2.1.20). Catalysed by alpha-glucosidase: 104123798; maltase-glucoamylase: 104125241, 104129726; lysosomal alpha-glucosidase: 104128958, GAA; neutral alpha-glucosidase C: GANC.
* S-Adenosyl-L-homocysteine <=> S-Adenosyl-L-methionine. S-Adenosyl-L-methionine + Glycine <=> S-Adenosyl-L-homocysteine + Sarcosine (R00367, EC 2.1.1.20). Catalysed by glycine N-methyltransferase: GNMT (104128772).
* 6-Pyruvoyltetrahydropterin <=> 6-Lactoyl-5,6,7,8-tetrahydropterin. 6-Lactoyl-5,6,7,8-tetrahydropterin + NADP+ <=> 6-Pyruvoyltetrahydropterin + NADPH + H+ (R04285, EC 1.1.1.184, 1.1.1.21). Catalysed by aldehyde reductase: 104134389, 104134390, 104135078; carbonyl reductase 1: 104128238.
* 6-Lactoyl-5,6,7,8-tetrahydropterin <=> Tetrahydrobiopterin. Tetrahydrobiopterin + NADP+ <=> 6-Lactoyl-5,6,7,8-tetrahydropterin + NADPH + H+ (R01813, EC 1.1.1.153). Catalysed by sepiapterin reductase: SPR.
* Tetrahydrobiopterin <=> Dihydrobiopterin. Dihydrobiopterin + NADH + H+ <=> Tetrahydrobiopterin + NAD+ (R01793, EC 1.5.1.34). Catalysed by dihydropteridine reductase: QDPR (104134458).
* 7,8-Dihydrobiopterin <=> Sepiapterin. 7,8-Dihydrobiopterin + NADP+ <=> Sepiapterin + NADPH + H+ (R02975, EC 1.1.1.153, 1.1.1.184). Catalysed by sepiapterin reductase: SPR; carbonyl reductase 1: 104128238.
* Tetrahydrobiopterin <=> Dihydrobiopterin. Dihydrobiopterin + NADPH + H+ <=> Tetrahydrobiopterin + NADP+ (R01794, EC 1.5.1.34). Catalysed by dihydropteridine reductase: QDPR.
* Tetrahydrobiopterin <=> 4a-Hydroxytetrahydrobiopterin. L-Phenylalanine + Tetrahydrobiopterin + Oxygen <=> L-Tyrosine + 4a-Hydroxytetrahydrobiopterin (R07211, EC 1.14.16.1). Catalysed by phenylalanine-4-hydroxylase: PAH.
* 4a-Hydroxytetrahydrobiopterin <=> Dihydrobiopterin. 4a-Hydroxytetrahydrobiopterin <=> Dihydrobiopterin + H2O (R04734, EC 4.2.1.96). Catalysed by 4a-hydroxytetrahydrobiopterin dehydratase: PCBD1 (104122651), PCBD2 (104133473).
* Tetrahydrobiopterin <=> 4a-Hydroxytetrahydrobiopterin. L-Tyrosine + Tetrahydrobiopterin + Oxygen <=> 3,4-Dihydroxy-L-phenylalanine + 4a-Hydroxytetrahydrobiopterin (R07212, EC 1.14.16.2). Catalysed by tyrosine 3-monooxygenase: TH, 104135597.
* Tetrahydrobiopterin <=> 4a-Hydroxytetrahydrobiopterin. L-Tryptophan + Tetrahydrobiopterin + Oxygen <=> 5-Hydroxy-L-tryptophan + 4a-Hydroxytetrahydrobiopterin (R07213, EC 1.14.16.4). Catalysed by tryptophan 5-monooxygenase: TPH1, TPH2.
* Tetrahydrobiopterin <=> 6-(1'-Hydroxy-2'-oxopropyl)-tetrahydropterin. Tetrahydrobiopterin + NADP+ <=> 6-(1'-Hydroxy-2'-oxopropyl)-tetrahydropterin + NADPH + H+ (R11764, EC 1.1.1.21). Catalysed by aldehyde reductase: 104134389, 104134390, 104135078.
* 6-(1'-Hydroxy-2'-oxopropyl)-tetrahydropterin <=> 6-Pyruvoyltetrahydropterin. 6-(1'-Hydroxy-2'-oxopropyl)-tetrahydropterin + NADP+ <=> 6-Pyruvoyltetrahydropterin + NADPH + H+ (R11763, EC 1.1.1.153). Catalysed by sepiapterin reductase: SPR.
* Tetrahydrobiopterin <=> 7,8-Dihydrobiopterin. Tetrahydrobiopterin + NADP+ <=> 7,8-Dihydrobiopterin + NADPH + H+ (R11765, EC 1.5.1.3). Catalysed by dihydrofolate reductase: DHFR.
* N-Acetylneuraminate <=> N-Acetyl-D-mannosamine. N-Acetylneuraminate <=> N-Acetyl-D-mannosamine + Pyruvate (R01811, EC 4.1.3.3). Catalysed by N-acetylneuraminate lyase: NPL (104129708).
* Tyramine <=> 4-Hydroxyphenylacetaldehyde. Tyramine + H2O + Oxygen <=> 4-Hydroxyphenylacetaldehyde + Ammonia + Hydrogen peroxide (R02382, EC 1.4.3.21, 1.4.3.4). Catalysed by monoamine oxidase: 104132753, 104132934; primary-amine oxidase: 104134738, AOC3, 104135008.
* Very-long-chain acyl-CoA <=> Very-long-chain trans-2,3-dehydroacyl-CoA. Very-long-chain acyl-CoA + NADP+ <=> Very-long-chain trans-2,3-dehydroacyl-CoA + NADPH + H+ (R10828, EC 1.3.1.93). Catalysed by very-long-chain enoyl-CoA reductase: TECR (104134018).
* 1,3-Diaminopropane <=> 3-Aminopropanal. 1,3-Diaminopropane + Oxygen + H2O <=> 3-Aminopropanal + Ammonia + Hydrogen peroxide (R03139, EC 1.4.3.21). Catalysed by primary-amine oxidase: 104134738, AOC3, 104135008.
* Sphinganine 1-phosphate <=> Ethanolamine phosphate. Sphinganine 1-phosphate <=> Ethanolamine phosphate + Hexadecanal (R02464, EC 4.1.2.27). Catalysed by sphinganine-1-phosphate aldolase: SGPL1.
* Ethanolamine phosphate <=> Acetaldehyde. Ethanolamine phosphate + H2O <=> Acetaldehyde + Ammonia + Orthophosphate (R00748, EC 4.2.3.2). Catalysed by ethanolamine-phosphate phospho-lyase: ETNPPL (104135529).
* Sphinganine <=> Dihydroceramide. Dihydroceramide + H2O <=> Fatty acid + Sphinganine (R06518, EC 3.5.1.23). Catalysed by dihydroceramidase: ACER3 (104124742); acid ceramidase: ASAH1; neutral ceramidase: ASAH2.
* Sphinganine <=> Sphinganine 1-phosphate. Sphinganine 1-phosphate + H2O <=> Sphinganine + Orthophosphate (R06520, EC 3.1.3.4). Catalysed by phospholipid phosphatase: PLPP3, PLPP2, PLPP1; sphingosine-1-phosphate phosphatase 1: SGPP1 (104131675); sphingosine-1-phosphate phosphotase 2: SGPP2 (104135441).
* Phytosphingosine <=> Phytoceramide. Phytoceramide + H2O <=> Fatty acid + Phytosphingosine (R06528, EC 3.5.1.23). Catalysed by acid ceramidase: ASAH1; neutral ceramidase: ASAH2.
* N-Acylsphingosine <=> Ceramide 1-phosphate. ATP + N-Acylsphingosine <=> ADP + Ceramide 1-phosphate (R01495, EC 2.7.1.138). Catalysed by ceramide kinase: CERK (104123804).
* N-Acylsphingosine <=> Sphingosine. Acyl-CoA + Sphingosine <=> CoA + N-Acylsphingosine (R01496, EC 2.3.1.291, 2.3.1.297, 2.3.1.298, 2.3.1.299). Catalysed by sphingoid base N-stearoyltransferase: CERS1; sphingoid base N-palmitoyltransferase: CERS6, CERS5; very-long-chain ceramide synthase: CERS4, CERS2; very-long-chain ceramide synthase / ultra-long-chain ceramide synthase: CERS3.
* Sphingosine <=> Psychosine. UDP-alpha-D-galactose + Sphingosine <=> UDP + Psychosine (R01928, EC 2.4.1.47). Catalysed by ceramide galactosyltransferase: 104127441, 104129123, 104135946.
* Sphingosine <=> Sphingosine 1-phosphate. Sphingosine 1-phosphate + H2O <=> Sphingosine + Orthophosphate (R06521, EC 3.1.3.4). Catalysed by phospholipid phosphatase: PLPP3, PLPP2, PLPP1; sphingosine-1-phosphate phosphatase 1: SGPP1; sphingosine-1-phosphate phosphotase 2: SGPP2.
* Sphingosine <=> Psychosine. Psychosine + H2O <=> D-Galactose + Sphingosine (R13179, EC 3.2.1.46). Catalysed by galactosylceramidase: GALC (104126309).
* N-Acylsphingosine <=> Glucosylceramide. Glucosylceramide + H2O <=> D-Glucose + N-Acylsphingosine (R01498, EC 3.2.1.45). Catalysed by glucosylceramidase: ENTREP3 (104134864), GBA1 (118453343); non-lysosomal glucosylceramidase: GBA2 (104133899).
* N-Acylsphingosine <=> Sphingomyelin. Sphingomyelin + H2O <=> N-Acylsphingosine + Choline phosphate (R02541, EC 3.1.4.12). Catalysed by sphingomyelin phosphodiesterase 3: SMPD3 (104130217); sphingomyelin phosphodiesterase 4: SMPD4 (104130138); ectonucleotide pyrophosphatase/phosphodiesterase family member 7: ENPP7 (104130031).
* N-Acylsphingosine <=> Galactosylceramide. Galactosylceramide + H2O <=> D-Galactose + N-Acylsphingosine (R03617, EC 3.2.1.46). Catalysed by galactosylceramidase: GALC.
* Galactosylceramide <=> GM4. Galactosylceramide + N-Acetylneuraminate <=> GM4 + H2O (R04018, EC 3.2.1.18). Catalysed by sialidase-2/3/4: NEU2 (104126899), NEU4 (104131325).
* Galactosylceramide <=> Sulfatide. Sulfatide + H2O <=> Galactosylceramide + Sulfate (R04856, EC 3.1.6.8). Catalysed by arylsulfatase A: ARSA (104126717).
* N-Acylsphingosine <=> Ceramide 1-phosphate. Ceramide 1-phosphate + H2O <=> N-Acylsphingosine + Orthophosphate (R06522, EC 3.1.3.4). Catalysed by phospholipid phosphatase: PLPP3, PLPP2, PLPP1; sphingosine-1-phosphate phosphatase 1: SGPP1; sphingosine-1-phosphate phosphotase 2: SGPP2.
* N-Acylsphingosine <=> Sphingomyelin. N-Acylsphingosine + Phosphatidylcholine <=> Sphingomyelin + 1,2-Diacyl-sn-glycerol (R08969, EC 2.7.8.27). Catalysed by sphingomyelin synthase / ceramide phosphoethanolamine synthase / phosphatidylethanolamine phospholipase C: SGMS1 (104125134), SGMS2 (104135526).
* S-(Hydroxymethyl)glutathione <=> S-Formylglutathione. S-(Hydroxymethyl)glutathione + NAD+ <=> S-Formylglutathione + NADH + H+ (R06983, EC 1.1.1.284). Catalysed by S-(hydroxymethyl)glutathione dehydrogenase / alcohol dehydrogenase: 104122606.
* S-Formylglutathione <=> Formate. S-Formylglutathione + H2O <=> Formate + Glutathione (R00527, EC 3.1.2.12). Catalysed by S-formylglutathione hydrolase: ESD (104131598).
* (GlcNAc)2 (Man)5 (Asn)1 <=> (GlcNAc)3 (Man)5 (Asn)1. UDP-N-acetyl-D-glucosamine + G00012 <=> UDP + G00013 (R05983, EC 2.4.1.101). Catalysed by alpha-1,3-mannosyl-glycoprotein beta-1,2-N-acetylglucosaminyltransferase: MGAT1 (104124465).
* (GalNAc)2 (GlcA)1 (S)2 <=> DWA-2. G12336 + H2O <=> DWA-2 + N-Acetylgalactosamine 4-sulfate (R07825, EC 3.2.1.35). Catalysed by hyaluronoglucosaminidase: 104125665, SPAM1, 104126661, HYAL1, HYAL2.
* Molybdoenzyme molybdenum cofactor <=> Thio-molybdenum cofactor. Molybdoenzyme molybdenum cofactor + L-Cysteine + Reduced acceptor + H+ <=> Thio-molybdenum cofactor + L-Alanine + H2O + Acceptor (R11583, EC 2.8.1.9). Catalysed by molybdenum cofactor sulfurtransferase: MOCOS (104127290).
* Dopamine <=> 3,4-Dihydroxyphenylacetaldehyde. Dopamine + H2O + Oxygen <=> 3,4-Dihydroxyphenylacetaldehyde + Ammonia + Hydrogen peroxide (R04300, EC 1.4.3.21, 1.4.3.4). Catalysed by monoamine oxidase: 104132753, 104132934; primary-amine oxidase: 104134738, AOC3, 104135008.
* Dopamine <=> 3-Methoxytyramine. S-Adenosyl-L-methionine + Dopamine <=> S-Adenosyl-L-homocysteine + 3-Methoxytyramine (R04301, EC 2.1.1.6). Catalysed by catechol O-methyltransferase: COMT (104127202).
* 3-Methoxytyramine <=> 3-Methoxy-4-hydroxyphenylacetaldehyde. 3-Methoxytyramine + H2O + Oxygen <=> 3-Methoxy-4-hydroxyphenylacetaldehyde + Hydrogen peroxide + Ammonia (R04890, EC 1.4.3.4). Catalysed by monoamine oxidase: 104132753, 104132934.
* 3-Methoxy-4-hydroxyphenylacetaldehyde <=> Homovanillate. 3-Methoxy-4-hydroxyphenylacetaldehyde + NAD+ + H2O <=> Homovanillate + NADH + H+ (R04888, EC 1.2.1.5). Catalysed by aldehyde dehydrogenase (NAD(P)+): ALDH3B1, 104127453.
* Homovanillate <=> 3,4-Dihydroxyphenylacetate. S-Adenosyl-L-methionine + 3,4-Dihydroxyphenylacetate <=> S-Adenosyl-L-homocysteine + Homovanillate (R03304, EC 2.1.1.6). Catalysed by catechol O-methyltransferase: COMT.
* 3-Methoxy-4-hydroxyphenylacetaldehyde <=> Homovanillate. 3-Methoxy-4-hydroxyphenylacetaldehyde + NADP+ + H2O <=> Homovanillate + NADPH + H+ (R04889, EC 1.2.1.5). Catalysed by aldehyde dehydrogenase (NAD(P)+): ALDH3B1, 104127453.
* gamma-L-Glutamyl-L-cysteine <=> 5-Oxoproline + L-Cysteine (R02743, EC 4.3.2.9). Catalysed by gamma-glutamylcyclotransferase: GGCT (104127521).
* Propanoate <=> Propanoyl-CoA. ATP + Propanoate + CoA <=> AMP + Diphosphate + Propanoyl-CoA (R00925, EC 6.2.1.1, 6.2.1.17). Catalysed by acetyl-CoA synthetase: ACSS2, ACSS1, 104133237; propionyl-CoA synthetase: ACSS3 (104132970).
* D-Tagatose 6-phosphate <=> D-Tagatose 1,6-bisphosphate. D-Tagatose 6-phosphate + ATP <=> D-Tagatose 1,6-bisphosphate + ADP (R03236, EC 2.7.1.11). Catalysed by 6-phosphofructokinase 1: PFKP, PFKL.
* D-Tagatose 6-phosphate <=> D-Tagatose 1,6-bisphosphate. CTP + D-Tagatose 6-phosphate <=> CDP + D-Tagatose 1,6-bisphosphate (R03237, EC 2.7.1.11). Catalysed by 6-phosphofructokinase 1: PFKP, PFKL.
* D-Tagatose 6-phosphate <=> D-Tagatose 1,6-bisphosphate. UTP + D-Tagatose 6-phosphate <=> UDP + D-Tagatose 1,6-bisphosphate (R03238, EC 2.7.1.11). Catalysed by 6-phosphofructokinase 1: PFKP, PFKL.
* D-Tagatose 6-phosphate <=> D-Tagatose 1,6-bisphosphate. ITP + D-Tagatose 6-phosphate <=> IDP + D-Tagatose 1,6-bisphosphate (R03239, EC 2.7.1.11). Catalysed by 6-phosphofructokinase 1: PFKP, PFKL.
* D-myo-Inositol 1,4,5-trisphosphate <=> 1D-myo-Inositol 1,4-bisphosphate. D-myo-Inositol 1,4,5-trisphosphate + H2O <=> 1D-myo-Inositol 1,4-bisphosphate + Orthophosphate (R03394, EC 3.1.3.56). Catalysed by inositol polyphosphate 5-phosphatase INPP5A: INPP5A; inositol polyphosphate 5-phosphatase INPP5J/K: INPP5J, INPP5K.
* myo-Inositol 4-phosphate <=> myo-Inositol. myo-Inositol 4-phosphate + H2O <=> myo-Inositol + Orthophosphate (R01186, EC 3.1.3.25). Catalysed by myo-inositol-1(or 4)-monophosphatase: IMPA1, IMPA2.
* D-myo-Inositol 1,4,5-trisphosphate <=> 1D-myo-Inositol 1,3,4,5-tetrakisphosphate. 1D-myo-Inositol 1,3,4,5-tetrakisphosphate + H2O <=> D-myo-Inositol 1,4,5-trisphosphate + Orthophosphate (R03434, EC 3.1.3.62). Catalysed by multiple inositol-polyphosphate phosphatase / 2,3-bisphosphoglycerate 3-phosphatase: MINPP1.
* 1D-myo-Inositol 1,3,4,5-tetrakisphosphate <=> 1D-myo-Inositol 1,3,4-trisphosphate. ATP + 1D-myo-Inositol 1,3,4-trisphosphate <=> ADP + 1D-myo-Inositol 1,3,4,5-tetrakisphosphate (R03428, EC 2.7.1.159). Catalysed by inositol-1,3,4-trisphosphate 5/6-kinase / inositol-tetrakisphosphate 1-kinase: ITPK1.
* D-myo-Inositol 1,4,5-trisphosphate <=> 1D-myo-Inositol 1,4,5,6-tetrakisphosphate. ATP + D-myo-Inositol 1,4,5-trisphosphate <=> ADP + 1D-myo-Inositol 1,4,5,6-tetrakisphosphate (R05800, EC 2.7.1.151). Catalysed by inositol-polyphosphate multikinase: IPMK.
* 1D-myo-Inositol 1,4,5,6-tetrakisphosphate <=> 1D-myo-Inositol 1,3,4,5,6-pentakisphosphate. ATP + 1D-myo-Inositol 1,4,5,6-tetrakisphosphate <=> ADP + 1D-myo-Inositol 1,3,4,5,6-pentakisphosphate (R05801, EC 2.7.1.151). Catalysed by inositol-polyphosphate multikinase: IPMK.
* 4-Aminobutyraldehyde <=> 4-Aminobutanoate. 4-Aminobutyraldehyde + NADP+ + H2O <=> 4-Aminobutanoate + NADPH + H+ (R01986, EC 1.2.1.3). Catalysed by aldehyde dehydrogenase (NAD+): ALDH3A2, ALDH2; aldehyde dehydrogenase family 9 member A1: ALDH9A1; aldehyde dehydrogenase family 7 member A1: ALDH7A1.
* 4-Aminobutyraldehyde <=> 4-Aminobutanoate. 4-Aminobutyraldehyde + NAD+ + H2O <=> 4-Aminobutanoate + NADH + H+ (R02549, EC 1.2.1.3). Catalysed by aldehyde dehydrogenase (NAD+): ALDH3A2, ALDH2; aldehyde dehydrogenase family 9 member A1: ALDH9A1; aldehyde dehydrogenase family 7 member A1: ALDH7A1.
* N-Methylputrescine <=> 1-Methylpyrrolinium. N-Methylputrescine + Oxygen + H+ <=> 1-Methylpyrrolinium + Hydrogen peroxide + Ammonia (R04027, EC 1.4.3.21). Catalysed by primary-amine oxidase: 104134738, AOC3, 104135008.
* Putrescine <=> N-Acetylputrescine. Acetyl-CoA + Putrescine <=> CoA + N-Acetylputrescine (R01154, EC 2.3.1.57). Catalysed by diamine N-acetyltransferase: SAT1 (104123445).
* Spermidine <=> Spermine. S-Adenosylmethioninamine + Spermidine <=> 5'-Methylthioadenosine + Spermine (R02869, EC 2.5.1.22). Catalysed by spermine synthase: SMS (104135174).
* 5-Hydroxy-L-tryptophan <=> 5-Hydroxy-N-formylkynurenine. 5-Hydroxy-L-tryptophan + Oxygen <=> 5-Hydroxy-N-formylkynurenine (R02702, EC 1.13.11.52). Catalysed by indoleamine 2,3-dioxygenase: IDO2.
* L-Noradrenaline <=> 3,4-Dihydroxymandelaldehyde. L-Noradrenaline + H2O + Oxygen <=> 3,4-Dihydroxymandelaldehyde + Ammonia + Hydrogen peroxide (R02532, EC 1.4.3.4). Catalysed by monoamine oxidase: 104132753, 104132934.
* 3,4-Dihydroxymandelaldehyde <=> L-Adrenaline. L-Adrenaline + H2O + Oxygen <=> 3,4-Dihydroxymandelaldehyde + Methylamine + Hydrogen peroxide (R02919, EC 1.4.3.4). Catalysed by monoamine oxidase: 104132753, 104132934.
* L-Adrenaline <=> L-Metanephrine. S-Adenosyl-L-methionine + L-Adrenaline <=> S-Adenosyl-L-homocysteine + L-Metanephrine (R02920, EC 2.1.1.6). Catalysed by catechol O-methyltransferase: COMT.
* L-Metanephrine <=> 3-Methoxy-4-hydroxyphenylglycolaldehyde. L-Metanephrine + H2O + Oxygen <=> 3-Methoxy-4-hydroxyphenylglycolaldehyde + Hydrogen peroxide + Methylamine (R04894, EC 1.4.3.4). Catalysed by monoamine oxidase: 104132753, 104132934.
* 3-Methoxy-4-hydroxyphenylglycolaldehyde <=> 3-Methoxy-4-hydroxymandelate. 3-Methoxy-4-hydroxyphenylglycolaldehyde + NAD+ + H2O <=> 3-Methoxy-4-hydroxymandelate + NADH + H+ (R04891, EC 1.2.1.5). Catalysed by aldehyde dehydrogenase (NAD(P)+): ALDH3B1, 104127453.
* 3-Methoxy-4-hydroxyphenylglycolaldehyde <=> 3-Methoxy-4-hydroxymandelate. 3-Methoxy-4-hydroxyphenylglycolaldehyde + NADP+ + H2O <=> 3-Methoxy-4-hydroxymandelate + NADPH + H+ (R04892, EC 1.2.1.5). Catalysed by aldehyde dehydrogenase (NAD(P)+): ALDH3B1, 104127453.
* 3,4-Dihydroxymandelaldehyde <=> 3,4-Dihydroxyphenylethyleneglycol. 3,4-Dihydroxyphenylethyleneglycol + NAD+ <=> 3,4-Dihydroxymandelaldehyde + NADH + H+ (R04880, EC 1.1.1.1). Catalysed by S-(hydroxymethyl)glutathione dehydrogenase / alcohol dehydrogenase: 104122606; alcohol dehydrogenase 1/7: 104122614, 104122615.
* 3,4-Dihydroxyphenylethyleneglycol <=> 3-Methoxy-4-hydroxyphenylethyleneglycol. S-Adenosyl-L-methionine + 3,4-Dihydroxyphenylethyleneglycol <=> S-Adenosyl-L-homocysteine + 3-Methoxy-4-hydroxyphenylethyleneglycol (R04881, EC 2.1.1.6). Catalysed by catechol O-methyltransferase: COMT.
* 3,4-Dihydroxymandelaldehyde <=> 3,4-Dihydroxymandelate. 3,4-Dihydroxymandelaldehyde + NAD+ + H2O <=> 3,4-Dihydroxymandelate + NADH + H+ (R04882, EC 1.2.1.5). Catalysed by aldehyde dehydrogenase (NAD(P)+): ALDH3B1, 104127453.
* 3,4-Dihydroxymandelate <=> 3-Methoxy-4-hydroxymandelate. S-Adenosyl-L-methionine + 3,4-Dihydroxymandelate <=> S-Adenosyl-L-homocysteine + 3-Methoxy-4-hydroxymandelate (R04887, EC 2.1.1.6). Catalysed by catechol O-methyltransferase: COMT.
* 3,4-Dihydroxymandelaldehyde <=> 3,4-Dihydroxymandelate. 3,4-Dihydroxymandelaldehyde + NADP+ + H2O <=> 3,4-Dihydroxymandelate + NADPH + H+ (R04883, EC 1.2.1.5). Catalysed by aldehyde dehydrogenase (NAD(P)+): ALDH3B1, 104127453.
* L-Noradrenaline <=> L-Normetanephrine. S-Adenosyl-L-methionine + L-Noradrenaline <=> S-Adenosyl-L-homocysteine + L-Normetanephrine (R02534, EC 2.1.1.6). Catalysed by catechol O-methyltransferase: COMT.
* L-Normetanephrine <=> 3-Methoxy-4-hydroxyphenylglycolaldehyde. L-Normetanephrine + H2O + Oxygen <=> 3-Methoxy-4-hydroxyphenylglycolaldehyde + Ammonia + Hydrogen peroxide (R04893, EC 1.4.3.4). Catalysed by monoamine oxidase: 104132753, 104132934.
* L-Glutamate 5-semialdehyde <=> L-Glutamate. L-Glutamate 5-semialdehyde + NAD+ + H2O <=> L-Glutamate + NADH + H+ (R00245, EC 1.2.1.88). Catalysed by 1-pyrroline-5-carboxylate dehydrogenase: ALDH4A1.
* 3'-Phosphoadenylyl sulfate <=> Adenylyl sulfate. 3'-Phosphoadenylyl sulfate + H2O <=> Adenylyl sulfate + Orthophosphate (R00508, EC 3.1.3.7). Catalysed by 3'(2'), 5'-bisphosphate nucleotidase: BPNT1 (104133426); Golgi-resident PAP phosphatase: BPNT2 (104127551).
* D-Galactose <=> Galactitol. D-Galactose + NADH + H+ <=> Galactitol + NAD+ (R01093, EC 1.1.1.21). Catalysed by aldehyde reductase: 104134389, 104134390, 104135078.
* D-Galactose <=> Galactitol. D-Galactose + NADPH + H+ <=> Galactitol + NADP+ (R01095, EC 1.1.1.21). Catalysed by aldehyde reductase: 104134389, 104134390, 104135078.
* UDP-alpha-D-galactose <=> Lactose. UDP-alpha-D-galactose + D-Glucose <=> UDP + Lactose (R00503, EC 2.4.1.22). Catalysed by beta-1,4-galactosyltransferase 2: B4GALT2.
* Lactose <=> alpha-D-Glucose + D-Galactose. Lactose + H2O <=> alpha-D-Glucose + D-Galactose (R01678, EC 3.2.1.108, 3.2.1.23). Catalysed by lactase-phlorizin hydrolase: LCT (104129535); beta-galactosidase: GLB1.
* Raffinose <=> Sucrose. Raffinose + H2O <=> D-Galactose + Sucrose (R01103, EC 3.2.1.22). Catalysed by alpha-galactosidase: GLA (104135421).
* Melibiose <=> D-Glucose. Melibiose + H2O <=> D-Galactose + D-Glucose (R01101, EC 3.2.1.22). Catalysed by alpha-galactosidase: GLA.
* D-Gal alpha 1->6D-Gal alpha 1->6D-Glucose <=> D-Galactose. D-Gal alpha 1->6D-Gal alpha 1->6D-Glucose + H2O <=> D-Galactose + Melibiose (R05549, EC 3.2.1.22). Catalysed by alpha-galactosidase: GLA.
* Raffinose <=> Stachyose. Stachyose + H2O <=> Raffinose + D-Galactose (R03634, EC 3.2.1.22). Catalysed by alpha-galactosidase: GLA.
* 1-Alkyl-2-acylglycerol <=> 1-Alkyl-2-acylglycerophosphoethanolamine. CDP-ethanolamine + 1-Alkyl-2-acylglycerol <=> CMP + 1-Alkyl-2-acylglycerophosphoethanolamine (R06364, EC 2.7.8.1). Catalysed by ethanolaminephosphotransferase: 104126864, SELENOI; choline/ethanolamine phosphotransferase: CEPT1.
* sn-Glycerol 3-phosphate <=> Glycerone phosphate. sn-Glycerol 3-phosphate + NAD+ <=> Glycerone phosphate + NADH + H+ (R00842, EC 1.1.1.8). Catalysed by glycerol-3-phosphate dehydrogenase (NAD+): GPD1L (104122960), 104128126, GPD1 (104132778).
* sn-Glycerol 3-phosphate <=> Glycerol. ATP + Glycerol <=> ADP + sn-Glycerol 3-phosphate (R00847, EC 2.7.1.30). Catalysed by glycerol kinase: GK (104132901).
* sn-Glycerol 3-phosphate <=> Glycerone phosphate. sn-Glycerol 3-phosphate + FAD <=> Glycerone phosphate + FADH2 (R00848, EC 1.1.5.3). Catalysed by glycerol-3-phosphate dehydrogenase: GPD2 (104135263).
* Acylglycerone phosphate <=> O-Alkylglycerone phosphate. Acylglycerone phosphate + Long-chain alcohol <=> O-Alkylglycerone phosphate + Long-chain acid anion (R04311, EC 2.5.1.26). Catalysed by alkyldihydroxyacetonephosphate synthase: AGPS (104132708).
* 1-Alkyl-2-acetyl-sn-glycerol <=> 2-Acetyl-1-alkyl-sn-glycero-3-phosphocholine. CDP-choline + 1-Alkyl-2-acetyl-sn-glycerol <=> CMP + 2-Acetyl-1-alkyl-sn-glycero-3-phosphocholine (R04321, EC 2.7.8.2). Catalysed by diacylglycerol cholinephosphotransferase: CHPT1; choline/ethanolamine phosphotransferase: CEPT1.
* 2-Acetyl-1-alkyl-sn-glycero-3-phosphocholine <=> 1-Organyl-2-lyso-sn-glycero-3-phosphocholine. Acetyl-CoA + 1-Organyl-2-lyso-sn-glycero-3-phosphocholine <=> CoA + 2-Acetyl-1-alkyl-sn-glycero-3-phosphocholine (R03437, EC 2.3.1.67). Catalysed by lysophosphatidylcholine acyltransferase / lyso-PAF acetyltransferase: LPCAT2 (104125183), LPCAT1 (104128509).
* 1-Organyl-2-lyso-sn-glycero-3-phosphocholine <=> 1-Radyl-2-acyl-sn-glycero-3-phosphocholine. Acyl-CoA + 1-Organyl-2-lyso-sn-glycero-3-phosphocholine <=> CoA + 1-Radyl-2-acyl-sn-glycero-3-phosphocholine (R03438, EC 2.3.1.23). Catalysed by lysophosphatidylcholine acyltransferase / lyso-PAF acetyltransferase: LPCAT2, LPCAT1.
* 1-Organyl-2-lyso-sn-glycero-3-phosphocholine <=> 1-Radyl-2-acyl-sn-glycero-3-phosphocholine. 1-Radyl-2-acyl-sn-glycero-3-phosphocholine + H2O <=> 1-Organyl-2-lyso-sn-glycero-3-phosphocholine + Carboxylate (R07387, EC 3.1.1.4). Catalysed by secretory phospholipase A2: 104126649, PLA2G10, PLA2G12B, PLA2G1B, PROCA1, 104133103, 104133105, 104133164, PLA2G12A; phospholipase B1, membrane-associated: PLB1; cytosolic phospholipase A2: PLA2G4A, 104127552, PLA2G4F, PLA2G4B, 104127574, 104127575, 104127576, 104127577, 104127578; calcium-independent phospholipase A2: PLA2G6.
* 2-Acetyl-1-alkyl-sn-glycero-3-phosphocholine <=> 1-Organyl-2-lyso-sn-glycero-3-phosphocholine. 2-Acetyl-1-alkyl-sn-glycero-3-phosphocholine + H2O <=> 1-Organyl-2-lyso-sn-glycero-3-phosphocholine + Acetate (R04452, EC 3.1.1.47). Catalysed by platelet-activating factor acetylhydrolase: PLA2G7 (104126996), PAFAH2 (104134956); platelet-activating factor acetylhydrolase IB subunit alpha: PAFAH1B1 (104121952); platelet-activating factor acetylhydrolase IB subunit beta/gamma: PAFAH1B2 (104124568).
* 1,2-Diacyl-sn-glycerol <=> Phosphatidate. ATP + 1,2-Diacyl-sn-glycerol <=> ADP + Phosphatidate (R02240, EC 2.7.1.107). Catalysed by diacylglycerol kinase (ATP): DGKE (104123728), DGKI (104126069), DGKD (104126902), 104131289, DGKH (104131987), DGKK (104133020), DGKZ (104134113), DGKQ (104135052), DGKB (104135121).
* N-Acetyl-D-glucosamine 6-phosphate <=> D-Glucosamine 6-phosphate. N-Acetyl-D-glucosamine 6-phosphate + H2O <=> D-Glucosamine 6-phosphate + Acetate (R02059, EC 3.5.1.25). Catalysed by N-acetylglucosamine-6-phosphate deacetylase: AMDHD2 (104135932).
* cis-4-Hydroxy-D-proline <=> 1-Pyrroline-4-hydroxy-2-carboxylate. cis-4-Hydroxy-D-proline + Oxygen <=> 1-Pyrroline-4-hydroxy-2-carboxylate + Hydrogen peroxide (R04221, EC 1.4.3.3). Catalysed by D-amino-acid oxidase: DAO.
* 3-(Methylthio)propanoate <=> 1,2-Dihydroxy-5-(methylthio)pent-1-en-3-one. 1,2-Dihydroxy-5-(methylthio)pent-1-en-3-one + Oxygen <=> 3-(Methylthio)propanoate + Formate + CO (R07363, EC 1.13.11.53). Catalysed by 1,2-dihydroxy-3-keto-5-methylthiopentene dioxygenase: ADI1.
* Ethylene oxide <=> Ethylene glycol. Ethylene oxide + H2O <=> Ethylene glycol (R05842, EC 3.3.2.10). Catalysed by soluble epoxide hydrolase / lipid-phosphate phosphatase: EPHX2 (104132029).
